One subsystem of Gut microbiome atlas model msp_0777, a genome-scale metabolic model of Clostridiales bacterium RUG303 & RUG439 & RUG453 / Firmicutes bacterium CAG:129 (metagenomic species pangenome msp_0777): 3 reactions.
The model file names no subsystems; reactions are grouped by the subsystem or pathway that their identifiers have in BiGG, VMH, KEGG or MetaCyc, so a group may be only a fragment of its pathway.

- Phosphate + H+ + D-fructose-6-phosphate → H2O + Acetylphosphate + D-Erythrose4-phosphate in the cytosol. D-Fructose-6-phosphate D-erythrose-4-phosphate-lyase (EC 4.1.2.9, 4.1.2.22), no gene assigned.
- D-fructose-6-phosphate + Glyceraldehyde3-phosphate ⇌ D-Xylulose5-phosphate + D-Erythrose4-phosphate in the cytosol. D-Fructose 6-phosphate:D-glyceraldehyde-3-phosphate glycolaldehyde (EC 2.2.1.1), no gene assigned.
- Sedoheptulose 1,7-bisphosphate ⇌ Glycerone-phosphate + D-Erythrose4-phosphate in the cytosol. Sedoheptulose 1,7-bisphosphate D-glyceraldehyde-3-phosphate-lyase (EC 4.1.2.13), no gene assigned.

Subsystem: Carbon fixation in photosynthetic organisms